AGORA2 Acinetobacter baumannii AB1H8: genome-scale metabolic model of Acinetobacter baumannii AB1H8 (version 2.01)
AGORA2 reconstructs the metabolism of human-associated microbes: drafts from KBase/ModelSEED refined with the DEMETER pipeline (Heinken et al. 2023, PMID 36658342).

The model has 1555 reactions, 1356 metabolites and 812 genes. Metabolites by compartment: cytosol 1072, extracellular space 142, periplasm 142.

Subsystems (reactions, genes):
- Transport, periplasmatic: 305, 0
- Glycerophospholipid metabolism: 182, 23
- Exchange/demand reaction: 156, 105
- Fatty acid synthesis: 131, 28
- Nucleotide interconversion: 56, 31
- Valine, leucine, and isoleucine metabolism: 36, 46
- Cell wall biosynthesis: 34, 19
- Lipopolysaccharide biosynthesis: 30, 11
- Arginine and proline metabolism: 26, 33
- Glycolysis/gluconeogenesis: 25, 38
- Folate metabolism: 24, 22
- Methionine and cysteine metabolism: 22, 25
- Glycine, serine, alanine, and threonine metabolism: 22, 30
- Ubiquinone and other terpenoid-quinone biosynthesis: 20, 8
- Citric acid cycle: 19, 22
- NAD metabolism: 19, 19
- Reactions with no subsystem: 19, 7
- Pyruvate metabolism: 18, 29
- Peptide metabolism: 18, 6
- Phenylalanine metabolism: 18, 25
- Histidine metabolism: 17, 23
- Pentose phosphate pathway: 16, 14
- Biotin metabolism: 15, 7
- Terpenoid backbone biosynthesis: 14, 8
- Glyoxylate and dicarboxylate metabolism: 14, 18
- Purine catabolism: 13, 13
- Vitamin B12 metabolism: 13, 8
- Thiamine metabolism: 13, 14
- Vitamin B2 metabolism: 13, 12
- Butanoate metabolism: 12, 23
- Purine synthesis: 12, 11
- Benzoate degradation: 11, 18
- Tryptophan metabolism: 11, 21
- CoA synthesis: 11, 8
- Lysine metabolism: 10, 16
- Vitamin B6 metabolism: 10, 9
- Glutamate metabolism: 10, 13
- Alanine and aspartate metabolism: 10, 18
- Tyrosine metabolism: 9, 14
- Aminosugar metabolism: 9, 10
- Pyrimidine synthesis: 9, 17
- Heme synthesis: 9, 8
- Propanoate metabolism: 8, 10
- Fatty acid oxidation: 8, 11
- Sulfur metabolism: 8, 13
- Pyrimidine catabolism: 8, 5
- Glutathione metabolism: 7, 11
- Urea cycle: 7, 9
- Drug metabolism: 6, 2
- Beta-alanine metabolism: 5, 11
- Unassigned: 5, 4
- Pentose and glucuronate interconversions: 4, 6
- Naphthalene degradation: 4, 2
- Others: 4, 8
- Tetrahydrobiopterin metabolism: 3, 3
- Cholesterol metabolism: 3, 2
- Fructose and mannose metabolism: 3, 4
- Nucleotide salvage pathway: 3, 2
- Inositol phosphate metabolism: 3, 1
- Nitrogen metabolism: 3, 2
- ROS detoxification: 3, 9
- Polycyclic aromatic hydrocarbon degradation: 2, 1
- Nucleotide sugar metabolism: 2, 0
- Galactose metabolism: 2, 3
- tRNA Charging: 2, 2
- Starch and sucrose metabolism: 2, 2
- Carbon fixation pathways in prokaryotes: 1, 6
- Aminobenzoate degradation: 1, 1
- Phosphonate and phosphinate metabolism: 1, 1
- Ascorbate and aldarate metabolism: 1, 1
- Miscellaneous: 1, 2
- Biosynthesis of siderophore group nonribosomal peptides: 1, 1
- Transport, extracellular: 1, 1
- Aminophosphonate metabolism: 1, 1
- Oxidative phosphorylation: 1, 1